KBase model GCF_000091305.1: Sulfur metabolism
Organism: Streptomyces scabiei 87.22
4 reactions and 6 genes.
The model file names no subsystems; reactions are grouped by the subsystem or pathway that their identifiers have in BiGG, VMH, KEGG or MetaCyc, so a group may be only a fragment of its pathway.

reaction | equation | compartment | EC | gene rule | PMID
rxn11934_c0: AMP,sulfite:acceptor oxidoreductase (adenosine-5'-phosphosulfate-forming) | APS + FADH2 -> FAD + AMP + 2 H+ + Sulfite | cytosol | 1.8.99.2 | SCAB_RS17975 and SCAB_RS17995 | -
rxn05239_c0: adenosine 3',5'-bisphosphate,sulfite:oxidized-thioredoxin oxidoreductase (3'-phosphoadenosine-5'-phosphosulfate -forming) | 3-phosphoadenylylsulfate + trdrd <-> Adenosine 3-5-bisphosphate + H+ + Sulfite + trdox | cytosol | 1.8.4.8 | SCAB_RS15770 and SCAB_RS09360 | -
rxn05256_c0: AMP,sulfite:thioredoxin-disulfide oxidoreductase(adenosine-5'-phosphosulfate-forming) | APS + trdrd -> AMP + H+ + Sulfite + trdox | cytosol | 1.8.4.10 | SCAB_RS15770 and SCAB_RS09360 | -
rxn08468_c0: FMNH2-dependent monooxygenase (methanesulfonate) | O2 + FMNH2 + methanesulfonate -> H2O + FMN + Formaldehyde + H+ + Sulfite | cytosol | 1.14.14.34 | SCAB_RS24790 and SCAB_RS40735 | -